A KEGG organism pathway
Organism: Paenibacillus sp. FSL H7-0737 (Prokaryotes > Bacteria > Bacilli > Paenibacillus)
The steps and any description are KEGG's general ones. This genome's genes are matched to them by orthology.

## Reactions
* Acetyl-CoA <=> Acetoacetyl-CoA. 2 Acetyl-CoA <=> CoA + Acetoacetyl-CoA (R00238, EC 2.3.1.9). Catalysed by acetyl-CoA C-acetyltransferase: H70737_06305.
* Succinate <=> Fumarate. Quinone + Succinate <=> Hydroquinone + Fumarate (R02164, EC 1.3.5.1). Catalysed by succinate dehydrogenase flavoprotein subunit: sdhA (H70737_25380); succinate dehydrogenase iron-sulfur subunit: sdhB (H70737_25375); succinate dehydrogenase cytochrome b subunit: H70737_25385.
* Pyruvate => Acetyl-CoA. Acetyl-CoA + Formate <=> CoA + Pyruvate (R00212, EC 2.3.1.54). Catalysed by formate C-acetyltransferase: H70737_22145.
* Pyruvate => (S)-2-Acetolactate. (S)-2-Acetolactate + CO2 <=> 2 Pyruvate (R00226, EC 2.2.1.6). Catalysed by acetolactate synthase I/II/III large subunit: H70737_06595, H70737_21310; acetolactate synthase I/III small subunit: H70737_06600.
* (R)-Acetoin <=> (R,R)-Butane-2,3-diol. (R,R)-Butane-2,3-diol + NAD+ <=> (R)-Acetoin + NADH + H+ (R02946, EC 1.1.1.4). Catalysed by (R,R)-butanediol dehydrogenase / meso-butanediol dehydrogenase / diacetyl reductase: H70737_13770, H70737_30020.
* Diacetyl => (R)-Acetoin. (R)-Acetoin + NAD+ <=> Diacetyl + NADH + H+ (R02855, EC 1.1.1.303). Catalysed by (R,R)-butanediol dehydrogenase / meso-butanediol dehydrogenase / diacetyl reductase: H70737_13770, H70737_30020.
* Pyruvate => Acetyl-CoA. 2 Reduced ferredoxin + Acetyl-CoA + CO2 + 2 H+ <=> 2 Oxidized ferredoxin + Pyruvate + CoA (R01196, EC 1.2.7.1). Catalysed by pyruvate ferredoxin oxidoreductase alpha subunit: H70737_17170; pyruvate ferredoxin oxidoreductase gamma subunit: H70737_17175.
* Butanal => Butanoyl-CoA. Butanal + CoA + NAD+ <=> Butanoyl-CoA + NADH + H+ (R01172, EC 1.2.1.10). Catalysed by acetaldehyde dehydrogenase / alcohol dehydrogenase: H70737_22150.
* Crotonoyl-CoA => Butanoyl-CoA. Butanoyl-CoA + NAD+ <=> Crotonoyl-CoA + NADH + H+ (R01171, EC 1.3.1.44). Catalysed by enoyl-[acyl-carrier protein] reductase / trans-2-enoyl-CoA reductase (NAD+): H70737_24020, H70737_12430.
* (S)-3-Hydroxybutanoyl-CoA <=> Acetoacetyl-CoA. (S)-3-Hydroxybutanoyl-CoA + NADP+ <=> Acetoacetyl-CoA + NADPH + H+ (R01976, EC 1.1.1.157). Catalysed by 3-hydroxybutyryl-CoA dehydrogenase: H70737_20895.
* (R)-3-Hydroxybutanoyl-CoA <=> Crotonoyl-CoA. (R)-3-Hydroxybutanoyl-CoA <=> Crotonoyl-CoA + H2O (R03027, EC 4.2.1.55). Catalysed by 3-hydroxybutyryl-CoA dehydratase: H70737_06315.
* meso-2,3-Butanediol <=> (S)-Acetoin. meso-2,3-Butanediol + NAD+ <=> (S)-Acetoin + NADH + H+ (R10504, EC 1.1.1.-). Catalysed by (R,R)-butanediol dehydrogenase / meso-butanediol dehydrogenase / diacetyl reductase: H70737_13770, H70737_30020.

Name of this pathway: Butanoate metabolism - Paenibacillus sp. FSL H7-0737
KEGG pathway paej00650
Class: Metabolism > Carbohydrate metabolism
